Organism: Homo sapiens
General function: Involved in steroid metabolic process
Specific function: Binds phospholipids; exhibits strong binding to phosphatidic acid and weak binding to phosphatidylinositol 3- phosphate
Domains: Ank (PF00023), Oxysterol_BP (PF01237)

Associated metabolites
PA(16:0/16:0); PA(16:0/18:1(11Z)); PA(16:0/18:1(9Z)); PA(16:0/18:2(9Z,12Z)); PA(18:0/18:2(9Z,12Z)); PA(18:1(11Z)/18:1(11Z)); PA(18:1(11Z)/18:1(9Z)); PA(18:1(9Z)/18:1(11Z)); PA(18:1(9Z)/18:1(9Z)); PA(O-16:0/18:0); PA(P-16:0/18:2(9Z,12Z)); PA(O-20:4(5Z,8Z,11Z,14Z)/2:0); PA(10:0/13:0); PA(10:0/17:0); PA(10:0/18:1(12Z)-2OH(9,10)); PA(10:0/18:1(12Z)-O(9S,10R)); PA(10:0/18:1(9Z)-O(12,13)); PA(10:0/18:2(10E,12Z)+=O(9)); PA(10:0/18:2(9Z,11E)+=O(13)); PA(10:0/18:3(10,12,15)-OH(9)); PA(10:0/18:3(9,11,15)-OH(13)); PA(10:0/19:0); PA(10:0/20:3(5Z,11Z,14Z)-O(8,9)); PA(10:0/20:3(5Z,8Z,11Z)-O(14R,15S)); PA(10:0/20:3(5Z,8Z,14Z)-O(11S,12R)); PA(10:0/20:3(6,8,11)-OH(5)); PA(10:0/20:3(8Z,11Z,14Z)-2OH(5,6)); PA(10:0/20:3(8Z,11Z,14Z)-O(5,6)); PA(10:0/20:4(5E,8Z,12Z,14Z)-OH(11R)); PA(10:0/20:4(5Z,7E,11Z,14Z)-OH(9)); PA(10:0/20:4(5Z,8Z,10E,14Z)-OH(12S)); PA(10:0/20:4(5Z,8Z,11Z,13E)+=O(15)); PA(10:0/20:4(5Z,8Z,11Z,13E)-OH(15S)); PA(10:0/20:4(5Z,8Z,11Z,14Z)-OH(16R)); PA(10:0/20:4(5Z,8Z,11Z,14Z)-OH(17)); PA(10:0/20:4(5Z,8Z,11Z,14Z)-OH(18R)); PA(10:0/20:4(5Z,8Z,11Z,14Z)-OH(19S)); PA(10:0/20:4(5Z,8Z,11Z,14Z)-OH(20)); PA(10:0/20:4(6E,8Z,11Z,13E)-2OH(5S,15S)); PA(10:0/20:4(6E,8Z,11Z,14Z)+=O(5)); PA(10:0/20:4(6E,8Z,11Z,14Z)-OH(5S)); PA(10:0/20:4(6Z,8E,10E,14Z)-2OH(5S,12R)); PA(10:0/20:4(7E,9E,11Z,13E)-3OH(5S,6R,15S)); PA(10:0/20:4(8Z,11Z,14Z,17Z)-2OH(5S,6R)); PA(10:0/20:5(5Z,8Z,10E,14Z,17Z)-OH(12)); PA(10:0/20:5(5Z,8Z,11Z,14Z,16E)-OH(18)); PA(10:0/20:5(5Z,8Z,11Z,14Z,16E)-OH(18R)); PA(10:0/20:5(6E,8Z,11Z,14Z,17Z)-OH(5)); PA(10:0/20:5(7Z,9Z,11E,13E,17Z)-3OH(5,6,15)); PA(10:0/21:0); PA(10:0/22:0); PA(10:0/22:5(4Z,7Z,10Z,13Z,19Z)-O(16,17)); PA(10:0/22:6(4Z,7Z,10Z,12E,16Z,19Z)-OH(14)); PA(10:0/22:6(4Z,7Z,10Z,13E,15E,19Z)-OH(17)); PA(10:0/22:6(4Z,7Z,11E,13Z,15E,19Z)-2OH(10S,17)); PA(10:0/22:6(4Z,8Z,10Z,13Z,16Z,19Z)-OH(7)); PA(10:0/22:6(5Z,7Z,10Z,13Z,16Z,19Z)-OH(4)); PA(10:0/22:6(5Z,8E,10Z,13Z,15E,19Z)-2OH(7S, 17S)); PA(10:0/5-iso PGF2VI); PA(10:0/6 keto-PGF1alpha); PA(10:0/8:0); PA(10:0/a-13:0); PA(10:0/a-15:0); PA(10:0/a-17:0); PA(10:0/a-21:0); PA(10:0/a-25:0); PA(10:0/i-12:0); PA(10:0/i-13:0); PA(10:0/i-14:0); PA(10:0/i-15:0); PA(10:0/i-16:0); PA(10:0/i-17:0); PA(10:0/i-18:0); PA(10:0/i-19:0); PA(10:0/i-20:0); PA(10:0/i-21:0); PA(10:0/i-22:0); PA(10:0/i-24:0); PA(10:0/LTE4); PA(10:0/PGD1); PA(10:0/PGD2); PA(10:0/PGE1); PA(10:0/PGE2); PA(10:0/PGF1alpha); PA(10:0/PGF2alpha); PA(10:0/PGJ2); PA(10:0/TXB2); PA(12:0/18:1(12Z)-2OH(9,10)); PA(12:0/18:1(12Z)-O(9S,10R)); PA(12:0/18:1(9Z)-O(12,13)); PA(12:0/18:2(10E,12Z)+=O(9)); PA(12:0/18:2(9Z,11E)+=O(13)); PA(12:0/18:3(10,12,15)-OH(9)); PA(12:0/18:3(9,11,15)-OH(13)); PA(12:0/20:3(5Z,8Z,11Z)-O(14R,15S)); PA(12:0/20:3(5Z,8Z,14Z)-O(11S,12R)); PA(12:0/20:3(6,8,11)-OH(5)); PA(12:0/20:3(8Z,11Z,14Z)-2OH(5,6)); PA(12:0/20:3(8Z,11Z,14Z)-O(5,6)); PA(12:0/20:4(5E,8Z,12Z,14Z)-OH(11R)); PA(12:0/20:4(5Z,7E,11Z,14Z)-OH(9)); PA(12:0/20:4(5Z,8Z,10E,14Z)-OH(12S)); PA(12:0/20:4(5Z,8Z,11Z,13E)+=O(15)); PA(12:0/20:4(5Z,8Z,11Z,13E)-OH(15S)); PA(12:0/20:4(5Z,8Z,11Z,14Z)-OH(16R)); PA(12:0/20:4(5Z,8Z,11Z,14Z)-OH(17)); PA(12:0/20:4(5Z,8Z,11Z,14Z)-OH(18R)); PA(12:0/20:4(5Z,8Z,11Z,14Z)-OH(19S)); PA(12:0/20:4(5Z,8Z,11Z,14Z)-OH(20)); PA(12:0/20:4(6E,8Z,11Z,13E)-2OH(5S,15S)); PA(12:0/20:4(6E,8Z,11Z,14Z)+=O(5)); PA(12:0/20:4(6E,8Z,11Z,14Z)-OH(5S)); PA(12:0/20:4(6Z,8E,10E,14Z)-2OH(5S,12R)); PA(12:0/20:4(7E,9E,11Z,13E)-3OH(5S,6R,15S)); PA(12:0/20:4(8Z,11Z,14Z,17Z)-2OH(5S,6R)); PA(12:0/20:5(5Z,8Z,10E,14Z,17Z)-OH(12)); PA(12:0/20:5(5Z,8Z,11Z,14Z,16E)-OH(18)); PA(12:0/20:5(5Z,8Z,11Z,14Z,16E)-OH(18R)); PA(12:0/20:5(6E,8Z,11Z,14Z,17Z)-OH(5)); PA(12:0/20:5(7Z,9Z,11E,13E,17Z)-3OH(5,6,15)); PA(12:0/22:5(4Z,7Z,10Z,13Z,19Z)-O(16,17)); PA(12:0/22:6(4Z,7Z,10Z,12E,16Z,19Z)-OH(14)); PA(12:0/22:6(4Z,7Z,10Z,13E,15E,19Z)-OH(17)); PA(12:0/22:6(4Z,7Z,11E,13Z,15E,19Z)-2OH(10S,17)); PA(12:0/22:6(4Z,8Z,10Z,13Z,16Z,19Z)-OH(7)); PA(12:0/22:6(5Z,7Z,10Z,13Z,16Z,19Z)-OH(4)); PA(12:0/22:6(5Z,8E,10Z,13Z,15E,19Z)-2OH(7S, 17S)); PA(12:0/5-iso PGF2VI); PA(12:0/6 keto-PGF1alpha); PA(12:0/LTE4); PA(12:0/PGD1); PA(12:0/PGD2); PA(12:0/PGE1); PA(12:0/PGE2); PA(12:0/PGF1alpha); PA(12:0/PGF2alpha); PA(12:0/PGJ2); PA(12:0/TXB2); PA(13:0/18:1(12Z)-2OH(9,10)); PA(13:0/18:1(12Z)-O(9S,10R)); PA(13:0/18:1(9Z)-O(12,13)); PA(13:0/18:2(10E,12Z)+=O(9)); PA(13:0/18:2(9Z,11E)+=O(13)); PA(13:0/18:3(10,12,15)-OH(9)); PA(13:0/18:3(9,11,15)-OH(13)); PA(13:0/20:3(5Z,11Z,14Z)-O(8,9)); PA(13:0/20:3(5Z,8Z,11Z)-O(14R,15S)); PA(13:0/20:3(5Z,8Z,14Z)-O(11S,12R)); PA(13:0/20:3(6,8,11)-OH(5)); PA(13:0/20:3(8Z,11Z,14Z)-2OH(5,6)); PA(13:0/20:3(8Z,11Z,14Z)-O(5,6)); PA(13:0/20:4(5E,8Z,12Z,14Z)-OH(11R)); PA(13:0/20:4(5Z,7E,11Z,14Z)-OH(9)); PA(13:0/20:4(5Z,8Z,10E,14Z)-OH(12S)); PA(13:0/20:4(5Z,8Z,11Z,13E)+=O(15)); PA(13:0/20:4(5Z,8Z,11Z,13E)-OH(15S)); PA(13:0/20:4(5Z,8Z,11Z,14Z)-OH(16R)); PA(13:0/20:4(5Z,8Z,11Z,14Z)-OH(17)); PA(13:0/20:4(5Z,8Z,11Z,14Z)-OH(18R)); PA(13:0/20:4(5Z,8Z,11Z,14Z)-OH(19S)); PA(13:0/20:4(5Z,8Z,11Z,14Z)-OH(20)); PA(13:0/20:4(6E,8Z,11Z,13E)-2OH(5S,15S)); PA(13:0/20:4(6E,8Z,11Z,14Z)+=O(5)); PA(13:0/20:4(6E,8Z,11Z,14Z)-OH(5S)); PA(13:0/20:4(6Z,8E,10E,14Z)-2OH(5S,12R)); PA(13:0/20:4(7E,9E,11Z,13E)-3OH(5S,6R,15S)); PA(13:0/20:4(8Z,11Z,14Z,17Z)-2OH(5S,6R)); PA(13:0/20:5(5Z,8Z,10E,14Z,17Z)-OH(12)); PA(13:0/20:5(5Z,8Z,11Z,14Z,16E)-OH(18)); PA(13:0/20:5(5Z,8Z,11Z,14Z,16E)-OH(18R)); PA(13:0/20:5(6E,8Z,11Z,14Z,17Z)-OH(5)); PA(13:0/20:5(7Z,9Z,11E,13E,17Z)-3OH(5,6,15)); PA(13:0/22:5(4Z,7Z,10Z,13Z,19Z)-O(16,17)); PA(13:0/22:6(4Z,7Z,10Z,12E,16Z,19Z)-OH(14)); PA(13:0/22:6(4Z,7Z,10Z,13E,15E,19Z)-OH(17)); PA(13:0/22:6(4Z,7Z,11E,13Z,15E,19Z)-2OH(10S,17)); PA(13:0/22:6(4Z,8Z,10Z,13Z,16Z,19Z)-OH(7)); PA(13:0/22:6(5Z,7Z,10Z,13Z,16Z,19Z)-OH(4)); PA(13:0/22:6(5Z,8E,10Z,13Z,15E,19Z)-2OH(7S, 17S)); PA(13:0/5-iso PGF2VI); PA(13:0/6 keto-PGF1alpha); PA(13:0/LTE4); PA(13:0/PGD1); PA(13:0/PGD2); PA(13:0/PGE1); PA(13:0/PGE2); PA(13:0/PGF1alpha); PA(13:0/PGF2alpha); PA(13:0/PGJ2); PA(13:0/TXB2); PA(14:0/18:1(12Z)-2OH(9,10)); PA(14:0/18:1(12Z)-O(9S,10R)); PA(14:0/18:1(9Z)-O(12,13)); PA(14:0/18:2(10E,12Z)+=O(9)); PA(14:0/18:2(9Z,11E)+=O(13)); PA(14:0/18:2(9Z,12Z)); PA(14:0/18:3(10,12,15)-OH(9)); PA(14:0/18:3(6Z,9Z,12Z)); PA(14:0/18:3(9,11,15)-OH(13)); PA(14:0/18:3(9Z,12Z,15Z)); PA(14:0/18:4(6Z,9Z,12Z,15Z)); PA(14:0/20:0); PA(14:0/20:2(11Z,14Z)); PA(14:0/20:3(5Z,11Z,14Z)-O(8,9)); PA(14:0/20:3(5Z,8Z,11Z)); PA(14:0/20:3(5Z,8Z,11Z)-O(14R,15S)); PA(14:0/20:3(5Z,8Z,14Z)-O(11S,12R)); PA(14:0/20:3(6,8,11)-OH(5)); PA(14:0/20:3(8Z,11Z,14Z)); PA(14:0/20:3(8Z,11Z,14Z)-2OH(5,6)); PA(14:0/20:3(8Z,11Z,14Z)-O(5,6)); PA(14:0/20:4(5E,8Z,12Z,14Z)-OH(11R)); PA(14:0/20:4(5Z,7E,11Z,14Z)-OH(9)); PA(14:0/20:4(5Z,8Z,10E,14Z)-OH(12S)); PA(14:0/20:4(5Z,8Z,11Z,13E)+=O(15)); PA(14:0/20:4(5Z,8Z,11Z,13E)-OH(15S)); PA(14:0/20:4(5Z,8Z,11Z,14Z)); PA(14:0/20:4(5Z,8Z,11Z,14Z)-OH(16R)); PA(14:0/20:4(5Z,8Z,11Z,14Z)-OH(17)); PA(14:0/20:4(5Z,8Z,11Z,14Z)-OH(18R)); PA(14:0/20:4(5Z,8Z,11Z,14Z)-OH(19S)); PA(14:0/20:4(5Z,8Z,11Z,14Z)-OH(20)); PA(14:0/20:4(6E,8Z,11Z,13E)-2OH(5S,15S)); PA(14:0/20:4(6E,8Z,11Z,14Z)+=O(5)); PA(14:0/20:4(6E,8Z,11Z,14Z)-OH(5S)); PA(14:0/20:4(6Z,8E,10E,14Z)-2OH(5S,12R)); PA(14:0/20:4(7E,9E,11Z,13E)-3OH(5S,6R,15S)); PA(14:0/20:4(8Z,11Z,14Z,17Z)); PA(14:0/20:4(8Z,11Z,14Z,17Z)-2OH(5S,6R)); PA(14:0/20:5(5Z,8Z,10E,14Z,17Z)-OH(12)); PA(14:0/20:5(5Z,8Z,11Z,14Z,16E)-OH(18)); PA(14:0/20:5(5Z,8Z,11Z,14Z,16E)-OH(18R)); PA(14:0/20:5(5Z,8Z,11Z,14Z,17Z)); PA(14:0/20:5(6E,8Z,11Z,14Z,17Z)-OH(5)); PA(14:0/20:5(7Z,9Z,11E,13E,17Z)-3OH(5,6,15)); PA(14:0/22:0); PA(14:0/22:1(13Z)); PA(14:0/22:2(13Z,16Z)); PA(14:0/22:4(7Z,10Z,13Z,16Z)); PA(14:0/22:5(4Z,7Z,10Z,13Z,16Z)); PA(14:0/22:5(4Z,7Z,10Z,13Z,19Z)-O(16,17)); PA(14:0/22:5(7Z,10Z,13Z,16Z,19Z)); PA(14:0/22:6(4Z,7Z,10Z,12E,16Z,19Z)-OH(14)); PA(14:0/22:6(4Z,7Z,10Z,13E,15E,19Z)-OH(17)); PA(14:0/22:6(4Z,7Z,10Z,13Z,16Z,19Z)); PA(14:0/22:6(4Z,7Z,11E,13Z,15E,19Z)-2OH(10S,17)); PA(14:0/22:6(4Z,8Z,10Z,13Z,16Z,19Z)-OH(7)); PA(14:0/22:6(5Z,7Z,10Z,13Z,16Z,19Z)-OH(4)); PA(14:0/22:6(5Z,8E,10Z,13Z,15E,19Z)-2OH(7S, 17S)); PA(14:0/24:0); PA(14:0/24:1(15Z)); PA(14:0/5-iso PGF2VI); PA(14:0/6 keto-PGF1alpha); PA(14:0/LTE4); PA(14:0/PGD1); PA(14:0/PGD2); PA(14:0/PGE1); PA(14:0/PGE2); PA(14:0/PGF1alpha); PA(14:0/PGF2alpha); PA(14:0/PGJ2); PA(14:0/TXB2); PA(14:1(9Z)/14:0); PA(14:1(9Z)/18:1(12Z)-2OH(9,10)); PA(14:1(9Z)/18:1(12Z)-O(9S,10R)); PA(14:1(9Z)/18:1(9Z)-O(12,13)); PA(14:1(9Z)/18:2(10E,12Z)+=O(9)); PA(14:1(9Z)/18:2(9Z,11E)+=O(13)); PA(14:1(9Z)/18:2(9Z,12Z)); PA(14:1(9Z)/18:3(10,12,15)-OH(9)); PA(14:1(9Z)/18:3(6Z,9Z,12Z)); PA(14:1(9Z)/18:3(9,11,15)-OH(13)); PA(14:1(9Z)/18:3(9Z,12Z,15Z)); PA(14:1(9Z)/18:4(6Z,9Z,12Z,15Z)); PA(14:1(9Z)/20:2(11Z,14Z)); PA(14:1(9Z)/20:3(5Z,11Z,14Z)-O(8,9)); PA(14:1(9Z)/20:3(5Z,8Z,11Z)); PA(14:1(9Z)/20:3(5Z,8Z,11Z)-O(14R,15S)); PA(14:1(9Z)/20:3(5Z,8Z,14Z)-O(11S,12R)); PA(14:1(9Z)/20:3(6,8,11)-OH(5)); PA(14:1(9Z)/20:3(8Z,11Z,14Z)); PA(14:1(9Z)/20:3(8Z,11Z,14Z)-2OH(5,6)); PA(14:1(9Z)/20:3(8Z,11Z,14Z)-O(5,6)); PA(14:1(9Z)/20:4(5E,8Z,12Z,14Z)-OH(11R)); PA(14:1(9Z)/20:4(5Z,7E,11Z,14Z)-OH(9)); PA(14:1(9Z)/20:4(5Z,8Z,10E,14Z)-OH(12S)); PA(14:1(9Z)/20:4(5Z,8Z,11Z,13E)+=O(15)); PA(14:1(9Z)/20:4(5Z,8Z,11Z,13E)-OH(15S)); PA(14:1(9Z)/20:4(5Z,8Z,11Z,14Z)); PA(14:1(9Z)/20:4(5Z,8Z,11Z,14Z)-OH(16R)); PA(14:1(9Z)/20:4(5Z,8Z,11Z,14Z)-OH(17)); PA(14:1(9Z)/20:4(5Z,8Z,11Z,14Z)-OH(18R)); PA(14:1(9Z)/20:4(5Z,8Z,11Z,14Z)-OH(19S)); PA(14:1(9Z)/20:4(5Z,8Z,11Z,14Z)-OH(20)); PA(14:1(9Z)/20:4(6E,8Z,11Z,13E)-2OH(5S,15S)); PA(14:1(9Z)/20:4(6E,8Z,11Z,14Z)+=O(5)); PA(14:1(9Z)/20:4(6E,8Z,11Z,14Z)-OH(5S)); PA(14:1(9Z)/20:4(6Z,8E,10E,14Z)-2OH(5S,12R)); PA(14:1(9Z)/20:4(7E,9E,11Z,13E)-3OH(5S,6R,15S)); PA(14:1(9Z)/20:4(8Z,11Z,14Z,17Z)); PA(14:1(9Z)/20:4(8Z,11Z,14Z,17Z)-2OH(5S,6R)); PA(14:1(9Z)/20:5(5Z,8Z,10E,14Z,17Z)-OH(12)); PA(14:1(9Z)/20:5(5Z,8Z,11Z,14Z,16E)-OH(18)); PA(14:1(9Z)/20:5(5Z,8Z,11Z,14Z,16E)-OH(18R)); PA(14:1(9Z)/20:5(5Z,8Z,11Z,14Z,17Z)); PA(14:1(9Z)/20:5(6E,8Z,11Z,14Z,17Z)-OH(5)); PA(14:1(9Z)/20:5(7Z,9Z,11E,13E,17Z)-3OH(5,6,15)); PA(14:1(9Z)/22:1(13Z)); PA(14:1(9Z)/22:2(13Z,16Z)); PA(14:1(9Z)/22:4(7Z,10Z,13Z,16Z)); PA(14:1(9Z)/22:5(4Z,7Z,10Z,13Z,16Z)); PA(14:1(9Z)/22:5(4Z,7Z,10Z,13Z,19Z)-O(16,17)); PA(14:1(9Z)/22:5(7Z,10Z,13Z,16Z,19Z)); PA(14:1(9Z)/22:6(4Z,7Z,10Z,12E,16Z,19Z)-OH(14)); PA(14:1(9Z)/22:6(4Z,7Z,10Z,13E,15E,19Z)-OH(17)); PA(14:1(9Z)/22:6(4Z,7Z,10Z,13Z,16Z,19Z)); PA(14:1(9Z)/22:6(4Z,7Z,11E,13Z,15E,19Z)-2OH(10S,17)); PA(14:1(9Z)/22:6(4Z,8Z,10Z,13Z,16Z,19Z)-OH(7)); PA(14:1(9Z)/22:6(5Z,7Z,10Z,13Z,16Z,19Z)-OH(4)); PA(14:1(9Z)/22:6(5Z,8E,10Z,13Z,15E,19Z)-2OH(7S, 17S)); PA(14:1(9Z)/24:0); PA(14:1(9Z)/24:1(15Z)); PA(14:1(9Z)/5-iso PGF2VI); PA(14:1(9Z)/6 keto-PGF1alpha); PA(14:1(9Z)/LTE4); PA(14:1(9Z)/PGD1); PA(14:1(9Z)/PGD2); PA(14:1(9Z)/PGE1); PA(14:1(9Z)/PGE2); PA(14:1(9Z)/PGF1alpha); PA(14:1(9Z)/PGF2alpha); PA(14:1(9Z)/PGJ2); PA(14:1(9Z)/TXB2); PA(15:0/14:0); PA(15:0/14:1(9Z)); PA(15:0/18:0); PA(15:0/18:1(12Z)-2OH(9,10)); PA(15:0/18:1(12Z)-O(9S,10R)); PA(15:0/18:1(9Z)-O(12,13)); PA(15:0/18:2(10E,12Z)+=O(9)); PA(15:0/18:2(9Z,11E)+=O(13)); PA(15:0/18:2(9Z,12Z)); PA(15:0/18:3(10,12,15)-OH(9)); PA(15:0/18:3(6Z,9Z,12Z)); PA(15:0/18:3(9,11,15)-OH(13)); PA(15:0/18:3(9Z,12Z,15Z)); PA(15:0/18:4(6Z,9Z,12Z,15Z)); PA(15:0/20:0); PA(15:0/20:2(11Z,14Z)); PA(15:0/20:3(5Z,11Z,14Z)-O(8,9)); PA(15:0/20:3(5Z,8Z,11Z)); PA(15:0/20:3(5Z,8Z,11Z)-O(14R,15S)); PA(15:0/20:3(5Z,8Z,14Z)-O(11S,12R)); PA(15:0/20:3(6,8,11)-OH(5)); PA(15:0/20:3(8Z,11Z,14Z)); PA(15:0/20:3(8Z,11Z,14Z)-2OH(5,6)); PA(15:0/20:3(8Z,11Z,14Z)-O(5,6)); PA(15:0/20:4(5E,8Z,12Z,14Z)-OH(11R)); PA(15:0/20:4(5Z,7E,11Z,14Z)-OH(9)); PA(15:0/20:4(5Z,8Z,10E,14Z)-OH(12S)); PA(15:0/20:4(5Z,8Z,11Z,13E)+=O(15)); PA(15:0/20:4(5Z,8Z,11Z,13E)-OH(15S)); PA(15:0/20:4(5Z,8Z,11Z,14Z)); PA(15:0/20:4(5Z,8Z,11Z,14Z)-OH(16R)); PA(15:0/20:4(5Z,8Z,11Z,14Z)-OH(17)); PA(15:0/20:4(5Z,8Z,11Z,14Z)-OH(18R)); PA(15:0/20:4(5Z,8Z,11Z,14Z)-OH(19S)); PA(15:0/20:4(5Z,8Z,11Z,14Z)-OH(20)); PA(15:0/20:4(6E,8Z,11Z,13E)-2OH(5S,15S)); PA(15:0/20:4(6E,8Z,11Z,14Z)+=O(5)); PA(15:0/20:4(6E,8Z,11Z,14Z)-OH(5S)); PA(15:0/20:4(6Z,8E,10E,14Z)-2OH(5S,12R)); PA(15:0/20:4(7E,9E,11Z,13E)-3OH(5S,6R,15S)); PA(15:0/20:4(8Z,11Z,14Z,17Z)); PA(15:0/20:4(8Z,11Z,14Z,17Z)-2OH(5S,6R)); PA(15:0/20:5(5Z,8Z,10E,14Z,17Z)-OH(12)); PA(15:0/20:5(5Z,8Z,11Z,14Z,16E)-OH(18)); PA(15:0/20:5(5Z,8Z,11Z,14Z,16E)-OH(18R)); PA(15:0/20:5(5Z,8Z,11Z,14Z,17Z)); PA(15:0/20:5(6E,8Z,11Z,14Z,17Z)-OH(5)); PA(15:0/20:5(7Z,9Z,11E,13E,17Z)-3OH(5,6,15)); PA(15:0/22:0); PA(15:0/22:1(13Z)); PA(15:0/22:2(13Z,16Z)); PA(15:0/22:4(7Z,10Z,13Z,16Z)); PA(15:0/22:5(4Z,7Z,10Z,13Z,16Z)); PA(15:0/22:5(4Z,7Z,10Z,13Z,19Z)-O(16,17)); PA(15:0/22:5(7Z,10Z,13Z,16Z,19Z)); PA(15:0/22:6(4Z,7Z,10Z,12E,16Z,19Z)-OH(14)); PA(15:0/22:6(4Z,7Z,10Z,13E,15E,19Z)-OH(17)); PA(15:0/22:6(4Z,7Z,10Z,13Z,16Z,19Z)); PA(15:0/22:6(4Z,7Z,11E,13Z,15E,19Z)-2OH(10S,17)); PA(15:0/22:6(4Z,8Z,10Z,13Z,16Z,19Z)-OH(7)); PA(15:0/22:6(5Z,7Z,10Z,13Z,16Z,19Z)-OH(4)); PA(15:0/22:6(5Z,8E,10Z,13Z,15E,19Z)-2OH(7S, 17S)); PA(15:0/24:0); PA(15:0/24:1(15Z)); PA(15:0/5-iso PGF2VI); PA(15:0/6 keto-PGF1alpha); PA(15:0/LTE4); PA(15:0/PGD1); PA(15:0/PGD2); PA(15:0/PGE1); PA(15:0/PGE2); PA(15:0/PGF1alpha); PA(15:0/PGF2alpha); PA(15:0/PGJ2); PA(15:0/TXB2); PA(16:0/14:0); PA(16:0/14:1(9Z)); PA(16:0/15:0); PA(16:0/18:1(12Z)-2OH(9,10)); PA(16:0/18:1(12Z)-O(9S,10R)); PA(16:0/18:1(9Z)-O(12,13)); PA(16:0/18:2(10E,12Z)+=O(9)); PA(16:0/18:2(9Z,11E)+=O(13)); PA(16:0/18:3(10,12,15)-OH(9)); PA(16:0/18:3(6Z,9Z,12Z)); PA(16:0/18:3(9,11,15)-OH(13)); PA(16:0/18:3(9Z,12Z,15Z)); PA(16:0/18:4(6Z,9Z,12Z,15Z)); PA(16:0/20:0); PA(16:0/20:2(11Z,14Z)); PA(16:0/20:3(5Z,11Z,14Z)-O(8,9)); PA(16:0/20:3(5Z,8Z,11Z)); PA(16:0/20:3(5Z,8Z,11Z)-O(14R,15S)); PA(16:0/20:3(5Z,8Z,14Z)-O(11S,12R)); PA(16:0/20:3(6,8,11)-OH(5)); PA(16:0/20:3(8Z,11Z,14Z)); PA(16:0/20:3(8Z,11Z,14Z)-2OH(5,6)); PA(16:0/20:3(8Z,11Z,14Z)-O(5,6)); PA(16:0/20:4(5E,8Z,12Z,14Z)-OH(11R)); PA(16:0/20:4(5Z,7E,11Z,14Z)-OH(9)); PA(16:0/20:4(5Z,8Z,10E,14Z)-OH(12S)); PA(16:0/20:4(5Z,8Z,11Z,13E)+=O(15)); PA(16:0/20:4(5Z,8Z,11Z,13E)-OH(15S)); PA(16:0/20:4(5Z,8Z,11Z,14Z)); PA(16:0/20:4(5Z,8Z,11Z,14Z)-OH(16R)); PA(16:0/20:4(5Z,8Z,11Z,14Z)-OH(17)); PA(16:0/20:4(5Z,8Z,11Z,14Z)-OH(18R)); PA(16:0/20:4(5Z,8Z,11Z,14Z)-OH(19S)); PA(16:0/20:4(5Z,8Z,11Z,14Z)-OH(20)); PA(16:0/20:4(6E,8Z,11Z,13E)-2OH(5S,15S)); PA(16:0/20:4(6E,8Z,11Z,14Z)+=O(5)); PA(16:0/20:4(6E,8Z,11Z,14Z)-OH(5S)); PA(16:0/20:4(6Z,8E,10E,14Z)-2OH(5S,12R)); PA(16:0/20:4(7E,9E,11Z,13E)-3OH(5S,6R,15S)); PA(16:0/20:4(8Z,11Z,14Z,17Z)); PA(16:0/20:4(8Z,11Z,14Z,17Z)-2OH(5S,6R)); PA(16:0/20:5(5Z,8Z,10E,14Z,17Z)-OH(12)); PA(16:0/20:5(5Z,8Z,11Z,14Z,16E)-OH(18)); PA(16:0/20:5(5Z,8Z,11Z,14Z,16E)-OH(18R)); PA(16:0/20:5(5Z,8Z,11Z,14Z,17Z)); PA(16:0/20:5(6E,8Z,11Z,14Z,17Z)-OH(5)); PA(16:0/20:5(7Z,9Z,11E,13E,17Z)-3OH(5,6,15)); PA(16:0/22:0); PA(16:0/22:1(13Z)); PA(16:0/22:2(13Z,16Z)); PA(16:0/22:4(7Z,10Z,13Z,16Z)); PA(16:0/22:5(4Z,7Z,10Z,13Z,16Z)); PA(16:0/22:5(4Z,7Z,10Z,13Z,19Z)-O(16,17)); PA(16:0/22:5(7Z,10Z,13Z,16Z,19Z)); PA(16:0/22:6(4Z,7Z,10Z,12E,16Z,19Z)-OH(14)); PA(16:0/22:6(4Z,7Z,10Z,13E,15E,19Z)-OH(17)); PA(16:0/22:6(4Z,7Z,10Z,13Z,16Z,19Z)); PA(16:0/22:6(4Z,7Z,11E,13Z,15E,19Z)-2OH(10S,17)); PA(16:0/22:6(4Z,8Z,10Z,13Z,16Z,19Z)-OH(7)); PA(16:0/22:6(5Z,7Z,10Z,13Z,16Z,19Z)-OH(4)); PA(16:0/22:6(5Z,8E,10Z,13Z,15E,19Z)-2OH(7S, 17S)); PA(16:0/24:0); PA(16:0/24:1(15Z)); PA(16:0/5-iso PGF2VI); PA(16:0/6 keto-PGF1alpha); PA(16:0/LTE4); PA(16:0/PGD1); PA(16:0/PGD2); PA(16:0/PGE1); PA(16:0/PGE2); PA(16:0/PGF1alpha); PA(16:0/PGF2alpha); PA(16:0/PGJ2); PA(16:0/TXB2); PA(16:1(9Z)/14:0); PA(16:1(9Z)/14:1(9Z)); PA(16:1(9Z)/15:0); PA(16:1(9Z)/16:0); PA(16:1(9Z)/18:1(12Z)-2OH(9,10)); PA(16:1(9Z)/18:1(12Z)-O(9S,10R)); PA(16:1(9Z)/18:1(9Z)-O(12,13)); PA(16:1(9Z)/18:2(10E,12Z)+=O(9)); PA(16:1(9Z)/18:2(9Z,11E)+=O(13)); PA(16:1(9Z)/18:2(9Z,12Z)); PA(16:1(9Z)/18:3(10,12,15)-OH(9)); PA(16:1(9Z)/18:3(6Z,9Z,12Z)); PA(16:1(9Z)/18:3(9,11,15)-OH(13)); PA(16:1(9Z)/18:3(9Z,12Z,15Z)); PA(16:1(9Z)/18:4(6Z,9Z,12Z,15Z)); PA(16:1(9Z)/20:2(11Z,14Z)); PA(16:1(9Z)/20:3(5Z,11Z,14Z)-O(8,9)); PA(16:1(9Z)/20:3(5Z,8Z,11Z)); PA(16:1(9Z)/20:3(5Z,8Z,11Z)-O(14R,15S)); PA(16:1(9Z)/20:3(5Z,8Z,14Z)-O(11S,12R)); PA(16:1(9Z)/20:3(6,8,11)-OH(5)); PA(16:1(9Z)/20:3(8Z,11Z,14Z)); PA(16:1(9Z)/20:3(8Z,11Z,14Z)-2OH(5,6)); PA(16:1(9Z)/20:3(8Z,11Z,14Z)-O(5,6)); PA(16:1(9Z)/20:4(5E,8Z,12Z,14Z)-OH(11R)); PA(16:1(9Z)/20:4(5Z,7E,11Z,14Z)-OH(9)); PA(16:1(9Z)/20:4(5Z,8Z,10E,14Z)-OH(12S)); PA(16:1(9Z)/20:4(5Z,8Z,11Z,13E)+=O(15)); PA(16:1(9Z)/20:4(5Z,8Z,11Z,13E)-OH(15S)); PA(16:1(9Z)/20:4(5Z,8Z,11Z,14Z)); PA(16:1(9Z)/20:4(5Z,8Z,11Z,14Z)-OH(16R)); PA(16:1(9Z)/20:4(5Z,8Z,11Z,14Z)-OH(17)); PA(16:1(9Z)/20:4(5Z,8Z,11Z,14Z)-OH(18R)); PA(16:1(9Z)/20:4(5Z,8Z,11Z,14Z)-OH(19S)); PA(16:1(9Z)/20:4(5Z,8Z,11Z,14Z)-OH(20)); PA(16:1(9Z)/20:4(6E,8Z,11Z,13E)-2OH(5S,15S)); PA(16:1(9Z)/20:4(6E,8Z,11Z,14Z)+=O(5)); PA(16:1(9Z)/20:4(6E,8Z,11Z,14Z)-OH(5S)); PA(16:1(9Z)/20:4(6Z,8E,10E,14Z)-2OH(5S,12R)); PA(16:1(9Z)/20:4(7E,9E,11Z,13E)-3OH(5S,6R,15S)); PA(16:1(9Z)/20:4(8Z,11Z,14Z,17Z)); PA(16:1(9Z)/20:4(8Z,11Z,14Z,17Z)-2OH(5S,6R)); PA(16:1(9Z)/20:5(5Z,8Z,10E,14Z,17Z)-OH(12)); PA(16:1(9Z)/20:5(5Z,8Z,11Z,14Z,16E)-OH(18)); PA(16:1(9Z)/20:5(5Z,8Z,11Z,14Z,16E)-OH(18R)); PA(16:1(9Z)/20:5(5Z,8Z,11Z,14Z,17Z)); PA(16:1(9Z)/20:5(6E,8Z,11Z,14Z,17Z)-OH(5)); PA(16:1(9Z)/20:5(7Z,9Z,11E,13E,17Z)-3OH(5,6,15)); PA(16:1(9Z)/22:0); PA(16:1(9Z)/22:1(13Z)); PA(16:1(9Z)/22:2(13Z,16Z)); PA(16:1(9Z)/22:4(7Z,10Z,13Z,16Z)); PA(16:1(9Z)/22:5(4Z,7Z,10Z,13Z,16Z)); PA(16:1(9Z)/22:5(4Z,7Z,10Z,13Z,19Z)-O(16,17)); PA(16:1(9Z)/22:5(7Z,10Z,13Z,16Z,19Z)); PA(16:1(9Z)/22:6(4Z,7Z,10Z,12E,16Z,19Z)-OH(14)); PA(16:1(9Z)/22:6(4Z,7Z,10Z,13E,15E,19Z)-OH(17)); PA(16:1(9Z)/22:6(4Z,7Z,10Z,13Z,16Z,19Z)); PA(16:1(9Z)/22:6(4Z,7Z,11E,13Z,15E,19Z)-2OH(10S,17)); PA(16:1(9Z)/22:6(4Z,8Z,10Z,13Z,16Z,19Z)-OH(7)); PA(16:1(9Z)/22:6(5Z,7Z,10Z,13Z,16Z,19Z)-OH(4)); PA(16:1(9Z)/22:6(5Z,8E,10Z,13Z,15E,19Z)-2OH(7S, 17S)); PA(16:1(9Z)/24:0); PA(16:1(9Z)/24:1(15Z)); PA(16:1(9Z)/5-iso PGF2VI); PA(16:1(9Z)/6 keto-PGF1alpha); PA(16:1(9Z)/LTE4); PA(16:1(9Z)/PGD1); PA(16:1(9Z)/PGD2); PA(16:1(9Z)/PGE1); PA(16:1(9Z)/PGE2); PA(16:1(9Z)/PGF1alpha); PA(16:1(9Z)/PGF2alpha); PA(16:1(9Z)/PGJ2); PA(16:1(9Z)/TXB2); PA(17:0/18:1(12Z)-2OH(9,10)); PA(17:0/18:1(12Z)-O(9S,10R)); PA(17:0/18:1(9Z)-O(12,13)); PA(17:0/18:2(10E,12Z)+=O(9)); PA(17:0/18:2(9Z,11E)+=O(13)); PA(17:0/18:3(10,12,15)-OH(9)); PA(17:0/18:3(9,11,15)-OH(13)); PA(17:0/20:3(5Z,11Z,14Z)-O(8,9)); PA(17:0/20:3(5Z,8Z,11Z)-O(14R,15S)); PA(17:0/20:3(5Z,8Z,14Z)-O(11S,12R)); PA(17:0/20:3(6,8,11)-OH(5)); PA(17:0/20:3(8Z,11Z,14Z)-2OH(5,6)); PA(17:0/20:3(8Z,11Z,14Z)-O(5,6)); PA(17:0/20:4(5E,8Z,12Z,14Z)-OH(11R)); PA(17:0/20:4(5Z,7E,11Z,14Z)-OH(9)); PA(17:0/20:4(5Z,8Z,10E,14Z)-OH(12S)); PA(17:0/20:4(5Z,8Z,11Z,13E)+=O(15)); PA(17:0/20:4(5Z,8Z,11Z,13E)-OH(15S)); PA(17:0/20:4(5Z,8Z,11Z,14Z)-OH(16R)); PA(17:0/20:4(5Z,8Z,11Z,14Z)-OH(17)); PA(17:0/20:4(5Z,8Z,11Z,14Z)-OH(18R)); PA(17:0/20:4(5Z,8Z,11Z,14Z)-OH(19S)); PA(17:0/20:4(5Z,8Z,11Z,14Z)-OH(20)); PA(17:0/20:4(6E,8Z,11Z,13E)-2OH(5S,15S)); PA(17:0/20:4(6E,8Z,11Z,14Z)+=O(5)); PA(17:0/20:4(6E,8Z,11Z,14Z)-OH(5S)); PA(17:0/20:4(6Z,8E,10E,14Z)-2OH(5S,12R)); PA(17:0/20:4(7E,9E,11Z,13E)-3OH(5S,6R,15S)); PA(17:0/20:4(8Z,11Z,14Z,17Z)-2OH(5S,6R)); PA(17:0/20:5(5Z,8Z,10E,14Z,17Z)-OH(12)); PA(17:0/20:5(5Z,8Z,11Z,14Z,16E)-OH(18)); PA(17:0/20:5(5Z,8Z,11Z,14Z,16E)-OH(18R)); PA(17:0/20:5(6E,8Z,11Z,14Z,17Z)-OH(5)); PA(17:0/20:5(7Z,9Z,11E,13E,17Z)-3OH(5,6,15)); PA(17:0/22:5(4Z,7Z,10Z,13Z,19Z)-O(16,17)); PA(17:0/22:6(4Z,7Z,10Z,12E,16Z,19Z)-OH(14)); PA(17:0/22:6(4Z,7Z,10Z,13E,15E,19Z)-OH(17)); PA(17:0/22:6(4Z,7Z,11E,13Z,15E,19Z)-2OH(10S,17)); PA(17:0/22:6(4Z,8Z,10Z,13Z,16Z,19Z)-OH(7)); PA(17:0/22:6(5Z,7Z,10Z,13Z,16Z,19Z)-OH(4)); PA(17:0/22:6(5Z,8E,10Z,13Z,15E,19Z)-2OH(7S, 17S)); PA(17:0/5-iso PGF2VI); PA(17:0/6 keto-PGF1alpha); PA(17:0/LTE4); PA(17:0/PGD1); PA(17:0/PGD2); PA(17:0/PGE1); PA(17:0/PGE2); PA(17:0/PGF1alpha); PA(17:0/PGF2alpha); PA(17:0/PGJ2); PA(17:0/TXB2); PA(18:0/14:0); PA(18:0/14:1(9Z)); PA(18:0/15:0); PA(18:0/16:0); PA(18:0/16:1(9Z)); PA(18:0/18:1(12Z)-2OH(9,10)); PA(18:0/18:1(12Z)-O(9S,10R)); PA(18:0/18:1(9Z)-O(12,13)); PA(18:0/18:2(10E,12Z)+=O(9)); PA(18:0/18:2(9Z,11E)+=O(13)); PA(18:0/18:3(10,12,15)-OH(9)); PA(18:0/18:3(6Z,9Z,12Z)); PA(18:0/18:3(9,11,15)-OH(13)); PA(18:0/18:3(9Z,12Z,15Z)); PA(18:0/18:4(6Z,9Z,12Z,15Z)); PA(18:0/20:0); PA(18:0/20:1(11Z)); PA(18:0/20:2(11Z,14Z)); PA(18:0/20:3(5Z,11Z,14Z)-O(8,9)); PA(18:0/20:3(5Z,8Z,11Z)); PA(18:0/20:3(5Z,8Z,11Z)-O(14R,15S)); PA(18:0/20:3(5Z,8Z,14Z)-O(11S,12R)); PA(18:0/20:3(6,8,11)-OH(5)); PA(18:0/20:3(8Z,11Z,14Z)); PA(18:0/20:3(8Z,11Z,14Z)-2OH(5,6)); PA(18:0/20:3(8Z,11Z,14Z)-O(5,6)); PA(18:0/20:4(5E,8Z,12Z,14Z)-OH(11R)); PA(18:0/20:4(5Z,7E,11Z,14Z)-OH(9)); PA(18:0/20:4(5Z,8Z,10E,14Z)-OH(12S)); PA(18:0/20:4(5Z,8Z,11Z,13E)+=O(15)); PA(18:0/20:4(5Z,8Z,11Z,13E)-OH(15S)); PA(18:0/20:4(5Z,8Z,11Z,14Z)); PA(18:0/20:4(5Z,8Z,11Z,14Z)-OH(16R)); PA(18:0/20:4(5Z,8Z,11Z,14Z)-OH(17)); PA(18:0/20:4(5Z,8Z,11Z,14Z)-OH(18R)); PA(18:0/20:4(5Z,8Z,11Z,14Z)-OH(19S)); PA(18:0/20:4(5Z,8Z,11Z,14Z)-OH(20)); PA(18:0/20:4(6E,8Z,11Z,13E)-2OH(5S,15S)); PA(18:0/20:4(6E,8Z,11Z,14Z)+=O(5)); PA(18:0/20:4(6E,8Z,11Z,14Z)-OH(5S)); PA(18:0/20:4(6Z,8E,10E,14Z)-2OH(5S,12R)); PA(18:0/20:4(7E,9E,11Z,13E)-3OH(5S,6R,15S)); PA(18:0/20:4(8Z,11Z,14Z,17Z)); PA(18:0/20:4(8Z,11Z,14Z,17Z)-2OH(5S,6R)); PA(18:0/20:5(5Z,8Z,10E,14Z,17Z)-OH(12)); PA(18:0/20:5(5Z,8Z,11Z,14Z,16E)-OH(18)); PA(18:0/20:5(5Z,8Z,11Z,14Z,16E)-OH(18R)); PA(18:0/20:5(5Z,8Z,11Z,14Z,17Z)); PA(18:0/20:5(6E,8Z,11Z,14Z,17Z)-OH(5)); PA(18:0/20:5(7Z,9Z,11E,13E,17Z)-3OH(5,6,15)); PA(18:0/22:0); PA(18:0/22:1(13Z)); PA(18:0/22:2(13Z,16Z)); PA(18:0/22:4(7Z,10Z,13Z,16Z)); PA(18:0/22:5(4Z,7Z,10Z,13Z,16Z)); PA(18:0/22:5(4Z,7Z,10Z,13Z,19Z)-O(16,17)); PA(18:0/22:5(7Z,10Z,13Z,16Z,19Z)); PA(18:0/22:6(4Z,7Z,10Z,12E,16Z,19Z)-OH(14)); PA(18:0/22:6(4Z,7Z,10Z,13E,15E,19Z)-OH(17)); PA(18:0/22:6(4Z,7Z,10Z,13Z,16Z,19Z)); PA(18:0/22:6(4Z,7Z,11E,13Z,15E,19Z)-2OH(10S,17)); PA(18:0/22:6(4Z,8Z,10Z,13Z,16Z,19Z)-OH(7)); PA(18:0/22:6(5Z,7Z,10Z,13Z,16Z,19Z)-OH(4)); PA(18:0/22:6(5Z,8E,10Z,13Z,15E,19Z)-2OH(7S, 17S)); PA(18:0/24:0); PA(18:0/24:1(15Z)); PA(18:0/5-iso PGF2VI); PA(18:0/6 keto-PGF1alpha); PA(18:0/LTE4); PA(18:0/PGD1); PA(18:0/PGD2); PA(18:0/PGE1); PA(18:0/PGE2); PA(18:0/PGF1alpha); PA(18:0/PGF2alpha); PA(18:0/PGJ2); PA(18:0/TXB2); PA(18:1(11Z)/14:0); PA(18:1(11Z)/14:1(9Z)); PA(18:1(11Z)/15:0); PA(18:1(11Z)/16:0); PA(18:1(11Z)/16:1(9Z)); PA(18:1(11Z)/18:0); PA(18:1(11Z)/18:1(12Z)-2OH(9,10)); PA(18:1(11Z)/18:1(12Z)-O(9S,10R)); PA(18:1(11Z)/18:1(9Z)-O(12,13)); PA(18:1(11Z)/18:2(10E,12Z)+=O(9)); PA(18:1(11Z)/18:2(9Z,11E)+=O(13)); PA(18:1(11Z)/18:2(9Z,12Z)); PA(18:1(11Z)/18:3(10,12,15)-OH(9)); PA(18:1(11Z)/18:3(6Z,9Z,12Z)); PA(18:1(11Z)/18:3(9,11,15)-OH(13)); PA(18:1(11Z)/18:3(9Z,12Z,15Z)); PA(18:1(11Z)/18:4(6Z,9Z,12Z,15Z)); PA(18:1(11Z)/20:0); PA(18:1(11Z)/20:1(11Z)); PA(18:1(11Z)/20:2(11Z,14Z)); PA(18:1(11Z)/20:3(5Z,11Z,14Z)-O(8,9)); PA(18:1(11Z)/20:3(5Z,8Z,11Z)); PA(18:1(11Z)/20:3(5Z,8Z,11Z)-O(14R,15S)); PA(18:1(11Z)/20:3(5Z,8Z,14Z)-O(11S,12R)); PA(18:1(11Z)/20:3(6,8,11)-OH(5)); PA(18:1(11Z)/20:3(8Z,11Z,14Z)); PA(18:1(11Z)/20:3(8Z,11Z,14Z)-2OH(5,6)); PA(18:1(11Z)/20:3(8Z,11Z,14Z)-O(5,6)); PA(18:1(11Z)/20:4(5E,8Z,12Z,14Z)-OH(11R)); PA(18:1(11Z)/20:4(5Z,7E,11Z,14Z)-OH(9)); PA(18:1(11Z)/20:4(5Z,8Z,10E,14Z)-OH(12S)); PA(18:1(11Z)/20:4(5Z,8Z,11Z,13E)+=O(15)); PA(18:1(11Z)/20:4(5Z,8Z,11Z,13E)-OH(15S)); PA(18:1(11Z)/20:4(5Z,8Z,11Z,14Z))

Protein: Oxysterol-binding protein-related protein 1 (gene OSBPL1A, UniProt Q9BXW6, HMDBP10975, locus 18q11.1); also called ORP-1, OSBP-related protein 1 (part 1 of 11)